L-lysine biosynthesis II in an organism or community that the file does not name
Subsystem of Cecum.out.p_ctg.gfa.seq.fa.len.linear.fa.bin.510 (ParkinsonLab/ChickenGIT_modeling), a genome-scale metabolic model of an organism or community that the file does not name. It holds 7 reactions and 4 genes.

1. ATP:L-aspartate 4-phosphotransferase, EC 2.7.2.4
   ATP + L-Aspartate <-> ADP + 4-Phospho-L-aspartate  (cytosol)

2. L-Aspartate-4-semialdehyde:NADP+ oxidoreductase (phosphorylating), EC 1.2.1.11
   Phosphate + NADP + L-Aspartate4-semialdehyde <-> H+ + NADPH + 4-Phospho-L-aspartate  (cytosol)
   Genes: sequence_1_300472_301458

3. L-Aspartate-4-semialdehyde hydro-lyase (adding pyruvate and cyclizing), EC 4.3.3.7, 4.2.1.52
   Pyruvate + L-Aspartate4-semialdehyde -> H2O + H+ + (2S,4S)-4-Hydroxy-2,3,4,5-tetrahydrodipicolinate  (cytosol)
   Genes: sequence_1_143071_143913

4. 2,3,4,5-Tetrahydrodipicolinate:NAD+ oxidoreductase, EC 1.17.1.8, 1.3.1.26
   H+ + NADH + (2S,4S)-4-Hydroxy-2,3,4,5-tetrahydrodipicolinate -> H2O + NAD + tetrahydrodipicolinate  (cytosol)
   Genes: sequence_1_144324_145064

5. 2,3,4,5-Tetrahydrodipicolinate:NADP+ oxidoreductase, EC 1.17.1.8, 1.3.1.26
   H+ + NADPH + (2S,4S)-4-Hydroxy-2,3,4,5-tetrahydrodipicolinate -> H2O + NADP + tetrahydrodipicolinate  (cytosol)
   Genes: sequence_1_144324_145064

6. LL-2,6-Diaminoheptanedioate 2-epimerase, EC 5.1.1.7
   LL-2,6-Diaminopimelate <-> meso-2,6-Diaminopimelate  (cytosol)
   Genes: sequence_1_712499_711690

7. meso-2,6-diaminoheptanedioate carboxy-lyase (L-lysine-forming), EC 4.1.1.20
   H+ + meso-2,6-Diaminopimelate -> CO2 + L-Lysine  (cytosol)